4 hydroxyphenylacetate catabolism in an organism or community that the file does not name
Subsystem of SRR9206197.asm1 (Gibbons-Lab/2021_microbiome_course_data), a genome-scale metabolic model of an organism or community that the file does not name. It holds 5 reactions and 1 gene.
The model file names no subsystems; reactions are grouped by the subsystem or pathway that their identifiers have in BiGG, VMH, KEGG or MetaCyc, so a group may be only a fragment of its pathway.

1. 4 hydroxyphenylacetate 3 monooxygenase FADH2, EC 1.14.14.9
   4-Hydroxyphenylacetate + Flavin adenine dinucleotide reduced + O2 => 3-4-Dihydroxyphenylacetate + Flavin adenine dinucleotide oxidized + H2O  (cytosol)

2. 3 4 dihydroxyphenylacetate 2 3 dioxygenase, EC 1.13.11.15
   3-4-Dihydroxyphenylacetate + O2 => 2-Hydroxy-5-carboxymethylmuconate-Semialdehyde + H+  (cytosol)

3. 4 carboxy 2 hydroxymuconate 6 semialdehyde dehydrogenase, EC 1.1.1.312, 1.2.1.60
   2-Hydroxy-5-carboxymethylmuconate-Semialdehyde + H2O + Nicotinamide adenine dinucleotide => 5-Carboxymethyl-2-hydroxymuconate + 2 H+ + Nicotinamide adenine dinucleotide - reduced  (cytosol)

4. 5 carboxymethyl 2 hydroxymuconate delta isomerase, EC 5.3.3.10
   5-Carboxymethyl-2-hydroxymuconate => 5-Carboxy-2-oxohept-3-enedioate  (cytosol)

5. 5 carboxy 2 oxohept 3 enedioate decarboxylation
   5-Carboxy-2-oxohept-3-enedioate + H+ => 2-Hydroxyhepta-2-4-dienedioate + CO2  (cytosol)
   Genes: k141_68_51